# Sulfur cycle - Tetraodon nigroviridis (spotted green pufferfish)
KEGG pathway tng01320
Organism: Tetraodon nigroviridis (spotted green pufferfish) (Eukaryotes > Animals > Fishes > other Teleostei)
Projected from a reference pathway through KEGG orthologs, so not all of it need apply to this organism.
Only part of this genome's gene assignments is listed here.
Class: Pathway map

Sulfur is one of the six most common chemical elements CHNOPS that constitute living organisms. This map shows a biogeochemical cycle of sulfur compounds and how different microorganisms are responsible for chemical transformations under different environments including atmospheric, hydrospheric and lithospheric environments. Details of chemical reactions and responsible enzymes are shown in map00920 for Sulfur metabolism. Here chemical transformations are represented by KEGG modules, including sulfur reduction from elemental sulfur to hydrogen sulfide by sulfur-reducing bacteria and archaea, sulfide oxidation from hydrogen sulfide to elemental sulfur by sulfur-oxidizing phototrophs, sulfur oxidataion from thiosulfate to sulfate by sulfur-oxidizing chemotrophs, dissimilatory sulfate reduction by sulfate-reducing bacteria and archaea, and assimilatory sulfate reduction by both prokaryotes and eukaryotes excluding animals.

## Reactions
- Sulfate => Adenylyl sulfate. ATP + Sulfate <=> Diphosphate + Adenylyl sulfate (R00529, EC 2.7.7.4). Catalysed by 3'-phosphoadenosine 5'-phosphosulfate synthase: GSTEN00024920G001, GSTEN00033455G001.
- Adenylyl sulfate => 3'-Phosphoadenylyl sulfate. ATP + Adenylyl sulfate <=> ADP + 3'-Phosphoadenylyl sulfate (R00509, EC 2.7.1.25). Catalysed by adenylylsulfate kinase: GSTEN00016382G001; 3'-phosphoadenosine 5'-phosphosulfate synthase: GSTEN00024920G001, GSTEN00033455G001.
